Pathway: Biosynthesis of secondary metabolites - Blastomonas sp. RAC04 (part 2 of 3)
KEGG pathway blas01110
Organism: Blastomonas sp. RAC04 (Prokaryotes > Bacteria > Alphaproteobacteria > Blastomonas)
The steps and any description are KEGG's general ones. This genome's genes are matched to them by orthology.

Siroheme biosynthesis, glutamyl-tRNA => siroheme (module M00846, partly present)
Step 1: L-Glutamyl-tRNA(Glu) <=> (S)-4-Amino-5-oxopentanoate. Reaction R04109. No gene is listed for this step.
Step 2: (S)-4-Amino-5-oxopentanoate <=> 5-Aminolevulinate. Reaction R02272. No gene is listed for this step.
Step 3: 5-Aminolevulinate <=> Porphobilinogen. Reaction R00036 (BSY18_1645), as in step 4 of module M00121.
Step 4: Porphobilinogen <=> Hydroxymethylbilane. Reaction R00084 (hemC), as in step 5 of module M00121.
Step 5: Hydroxymethylbilane <=> Uroporphyrinogen III. Reaction R03165 (BSY18_3037), as in step 6 of module M00121.
Step 6: Uroporphyrinogen III <=> Precorrin 2. 2 S-Adenosyl-L-methionine + Uroporphyrinogen III <=> 2 S-Adenosyl-L-homocysteine + Precorrin 2 (R03194, EC 2.1.1.107). Catalysed by uroporphyrin-III C-methyltransferase / precorrin-2 dehydrogenase / sirohydrochlorin ferrochelatase: BSY18_1149; uroporphyrin-III C-methyltransferase: cobA (BSY18_2200), cobA (BSY18_4016).
Step 7: Precorrin 2 <=> Sirohydrochlorin. Precorrin 2 + NAD+ <=> Sirohydrochlorin + NADH + H+ (R03947, EC 1.3.1.76). Catalysed by uroporphyrin-III C-methyltransferase / precorrin-2 dehydrogenase / sirohydrochlorin ferrochelatase: BSY18_1149.
Step 8: Sirohydrochlorin <=> Siroheme. Siroheme + 2 H+ <=> Fe2+ + Sirohydrochlorin (R02864, EC 4.99.1.4). Catalysed by uroporphyrin-III C-methyltransferase / precorrin-2 dehydrogenase / sirohydrochlorin ferrochelatase: BSY18_1149.

Ornithine-ammonia cycle (module M00978, partly present)
Step 1: Ammonia <=> L-Glutamine. ATP + L-Glutamate + Ammonia <=> ADP + Orthophosphate + L-Glutamine (R00253, EC 6.3.1.2). Catalysed by glutamine synthetase: glnA (BSY18_1565).
Step 2: L-Glutamine <=> Carbamoyl phosphate. 2 ATP + L-Glutamine + HCO3- + H2O <=> 2 ADP + Orthophosphate + L-Glutamate + Carbamoyl phosphate (R00575, EC 6.3.5.5). Catalysed by carbamoyl-phosphate synthase large subunit: carB (BSY18_569); carbamoyl-phosphate synthase small subunit: carA (BSY18_567).
Step 3: Carbamoyl phosphate <=> L-Citrulline. Carbamoyl phosphate + L-Ornithine <=> Orthophosphate + L-Citrulline (R01398, EC 2.1.3.3). Catalysed by ornithine carbamoyltransferase: argF (BSY18_3543).
Step 4: L-Citrulline <=> N-(L-Arginino)succinate. ATP + L-Citrulline + L-Aspartate <=> AMP + Diphosphate + N-(L-Arginino)succinate (R01954, EC 6.3.4.5). Catalysed by argininosuccinate synthase: argG (BSY18_97).
Step 5: N-(L-Arginino)succinate <=> L-Arginine. N-(L-Arginino)succinate <=> Fumarate + L-Arginine (R01086, EC 4.3.2.1). Catalysed by argininosuccinate lyase: argH (BSY18_1153).
Step 6: L-Arginine <=> CO2 + Ammonia. Reaction R13308. No gene is listed for this step.

Pantothenate biosynthesis, valine/L-aspartate => pantothenate (module M00119, partly present)
Step 1: L-Valine <=> 3-Methyl-2-oxobutanoic acid. Reaction R01214 (ilvE), as in step 5 of module M00019.
Step 2: 3-Methyl-2-oxobutanoic acid <=> 2-Dehydropantoate. 5,10-Methylenetetrahydrofolate + 3-Methyl-2-oxobutanoic acid + H2O <=> Tetrahydrofolate + 2-Dehydropantoate (R01226, EC 2.1.2.11). Catalysed by 3-methyl-2-oxobutanoate hydroxymethyltransferase: panB (BSY18_1182).
Step 3: 2-Dehydropantoate <=> (R)-Pantoate. (R)-Pantoate + NADP+ <=> 2-Dehydropantoate + NADPH + H+ (R02472, EC 1.1.1.169). Catalysed by 2-dehydropantoate 2-reductase: BSY18_3473, BSY18_3532.
Step 4: New starting compound: L-Aspartate <=> beta-Alanine. Reaction R00489. No gene is listed for this step.
Step 5: (R)-Pantoate + beta-Alanine <=> Pantothenate. ATP + (R)-Pantoate + beta-Alanine <=> AMP + Diphosphate + Pantothenate (R02473, EC 6.3.2.1). Catalysed by pantoate--beta-alanine ligase: panC (BSY18_1659).

Okenone biosynthesis, bacteria, lycopene => okenone (module M01043, partly present)
Step 1: Lycopene <=> gamma-Carotene. Reaction R05341 (crtY), as in step 1 of module M01045.
Step 2: gamma-Carotene <=> 1'-Hydroxy-gamma-carotene. gamma-Carotene + H2O <=> 1'-Hydroxy-gamma-carotene (R07516, EC 4.2.1.131). Catalysed by carotenoid 1,2-hydratase: BSY18_2719.
Step 3: 1'-Hydroxy-gamma-carotene <=> 1'-Hydroxy-1',2'-dihydro-beta,psi-caroten-4'-one. Reaction R12752. No gene is listed for this step.
Step 4: 1'-Hydroxy-1',2'-dihydro-beta,psi-caroten-4'-one <=> Thiothece-474. 1'-Hydroxy-1',2'-dihydro-beta,psi-caroten-4'-one + S-Adenosyl-L-methionine <=> Thiothece-474 + S-Adenosyl-L-homocysteine (R12753, EC 2.1.1.210). Catalysed by demethylspheroidene O-methyltransferase: BSY18_3553.
Step 5: Thiothece-474 <=> Okenone. Reaction R07849. No gene is listed for this step.

C10-C20 isoprenoid biosynthesis, bacteria (module M00364, partly present)
Step 1: Dimethylallyl diphosphate + Isopentenyl diphosphate <=> Geranyl diphosphate. Dimethylallyl diphosphate + Isopentenyl diphosphate <=> Diphosphate + Geranyl diphosphate (R01658, EC 2.5.1.1). Catalysed by farnesyl diphosphate synthase: BSY18_2072.
Step 2: Geranyl diphosphate + Isopentenyl diphosphate <=> trans,trans-Farnesyl diphosphate. Geranyl diphosphate + Isopentenyl diphosphate <=> Diphosphate + trans,trans-Farnesyl diphosphate (R02003, EC 2.5.1.10). Catalysed by farnesyl diphosphate synthase: BSY18_2072.
Step 3: trans,trans-Farnesyl diphosphate + Isopentenyl diphosphate <=> Geranylgeranyl diphosphate. Reaction R02061. No gene is listed for this step.

Lutein biosynthesis, plants, lycopene => lutein (module M01040, partly present)
Step 1: Lycopene <=> delta-Carotene. Reaction R06963. No gene is listed for this step.
Step 2: delta-Carotene <=> alpha-Carotene (R06962, EC 5.5.1.19). Catalysed by lycopene beta-cyclase: crtY.
Step 3: alpha-Carotene <=> Zeinoxanthin. alpha-Carotene + 2 Reduced ferredoxin + H+ + Oxygen <=> Zeinoxanthin + 2 Oxidized ferredoxin + H2O (R07530, EC 1.14.15.24). Catalysed by beta-carotene 3-hydroxylase: BSY18_170.
Step 4: Zeinoxanthin <=> Lutein. Reaction R07531. No gene is listed for this step.

Further reactions
* Delta7-Avenasterol <=> 5-Dehydroavenasterol. Delta7-Avenasterol + 2 Ferrocytochrome b5 + Oxygen + 2 H+ <=> 5-Dehydroavenasterol + 2 Ferricytochrome b5 + 2 H2O (R07486, EC 1.14.19.20). Catalysed by Delta7-sterol 5-desaturase: BSY18_2315.
* Episterol <=> 5-Dehydroepisterol. Episterol + 2 Ferrocytochrome b5 + Oxygen + 2 H+ <=> 5-Dehydroepisterol + 2 Ferricytochrome b5 + 2 H2O (R07491, EC 1.14.19.20). Catalysed by Delta7-sterol 5-desaturase: BSY18_2315.
* 3-Oxo-OPC8-CoA <=> OPC6-CoA. OPC6-CoA + Acetyl-CoA <=> CoA + 3-Oxo-OPC8-CoA (R07891, EC 2.3.1.16). Catalysed by acetyl-CoA acyltransferase: BSY18_1521, BSY18_915.
* 3-Oxo-OPC6-CoA <=> OPC4-CoA. OPC4-CoA + Acetyl-CoA <=> CoA + 3-Oxo-OPC6-CoA (R07895, EC 2.3.1.16). Catalysed by acetyl-CoA acyltransferase: BSY18_1521, BSY18_915.
* 3-Oxo-OPC4-CoA <=> (+)-7-Isojasmonic acid CoA. (+)-7-Isojasmonic acid CoA + Acetyl-CoA <=> CoA + 3-Oxo-OPC4-CoA (R07899, EC 2.3.1.16). Catalysed by acetyl-CoA acyltransferase: BSY18_1521, BSY18_915.
* Acetyl-CoA <=> Acetoacetyl-CoA. 2 Acetyl-CoA <=> CoA + Acetoacetyl-CoA (R00238, EC 2.3.1.16, 2.3.1.9). Catalysed by acetyl-CoA C-acetyltransferase: BSY18_1014, BSY18_1183, BSY18_1521, BSY18_1650, BSY18_2327, BSY18_2426, BSY18_3597, BSY18_820, BSY18_915.
* 1,4-Dihydroxy-2-naphthoyl-CoA <=> 1,4-Dihydroxy-2-naphthoate. 1,4-Dihydroxy-2-naphthoyl-CoA + H2O <=> 1,4-Dihydroxy-2-naphthoate + CoA (R07262, EC 3.1.2.28). Catalysed by 1,4-dihydroxy-2-naphthoyl-CoA hydrolase: BSY18_3634.
* 2-Phosphoglycolate <=> Glycolate. 2-Phosphoglycolate + H2O <=> Glycolate + Orthophosphate (R01334, EC 3.1.3.18). Catalysed by phosphoglycolate phosphatase: BSY18_1124, BSY18_56.
* Glycolate + Oxygen <=> Glyoxylate + Hydrogen peroxide (R00475, EC 1.1.3.15). Catalysed by glycolate dehydrogenase FAD-linked subunit: BSY18_2918.
* Hydrogen peroxide <=> Oxygen. 2 Hydrogen peroxide <=> Oxygen + 2 H2O (R00009, EC 1.11.1.6). Catalysed by catalase: BSY18_3120.
* Glycine <=> L-Serine. 5,10-Methylenetetrahydrofolate + Glycine + H2O <=> Tetrahydrofolate + L-Serine (R00945, EC 2.1.2.1). Catalysed by glycine hydroxymethyltransferase: BSY18_2096, BSY18_3437.
* Hydroxypyruvate <=> D-Glycerate. D-Glycerate + NAD+ <=> Hydroxypyruvate + NADH + H+ (R01388, EC 1.1.1.26). Catalysed by glyoxylate reductase: BSY18_1253.
* Glycine <=> Ammonia. Glycine + Tetrahydrofolate + NAD+ <=> 5,10-Methylenetetrahydrofolate + Ammonia + CO2 + NADH + H+ (R01221, EC 1.4.1.27). Catalysed by glycine cleavage system P protein (glycine dehydrogenase) subunit 1: BSY18_1493; glycine cleavage system P protein (glycine dehydrogenase) subunit 2: BSY18_1492; dihydrolipoyl dehydrogenase: lpdA (BSY18_1023), BSY18_148, lpdA (BSY18_1632); glycine cleavage system T protein (aminomethyltransferase): gcvT (BSY18_1495); glycine cleavage system H protein: gcvH (BSY18_1494).
* Demethylmenaquinol <=> Menaquinol. Demethylmenaquinol + S-Adenosyl-L-methionine <=> Menaquinol + S-Adenosyl-L-homocysteine (R09736, EC 2.1.1.163). Catalysed by demethylmenaquinone methyltransferase / 2-methoxy-6-polyprenyl-1,4-benzoquinol methylase: BSY18_3274.
* 3,4-Dihydroxy-L-phenylalanine <=> 4,5-seco-Dopa. 3,4-Dihydroxy-L-phenylalanine + Oxygen <=> 4,5-seco-Dopa (R08836, EC 1.13.11.-). Catalysed by 4,5-DOPA dioxygenase extradiol: BSY18_3934.
* D-Fructose 6-phosphate <=> D-Mannose 6-phosphate. D-Mannose 6-phosphate <=> D-Fructose 6-phosphate (R00772, EC 5.3.1.8). Catalysed by mannose-6-phosphate isomerase: BSY18_3043.
* D-Mannose 6-phosphate <=> D-Mannose 1-phosphate (R01818, EC 5.4.2.8). Catalysed by phosphomannomutase: BSY18_2959.
* D-Mannose 1-phosphate <=> GDP-mannose. GTP + D-Mannose 1-phosphate <=> Diphosphate + GDP-mannose (R00885, EC 2.7.7.13). Catalysed by mannose-1-phosphate guanylyltransferase: BSY18_3042.
* Glycine <=> 5-Aminolevulinate. Succinyl-CoA + Glycine <=> 5-Aminolevulinate + CoA + CO2 (R00830, EC 2.3.1.37). Catalysed by 5-aminolevulinate synthase: hemA (BSY18_2696), hemA (BSY18_993).
* Anthraniloyl-CoA <=> 2-Methylquinolin-4-ol. Anthraniloyl-CoA + 2 Malonyl-CoA <=> 2-Methylquinolin-4-ol + 3 CO2 + 3 CoA (R12049, EC 2.3.1.-). Catalysed by acyl carrier protein: BSY18_2087, acpP (BSY18_299), BSY18_86.
* Indoleglycerol phosphate <=> Indole. Indoleglycerol phosphate <=> Indole + D-Glyceraldehyde 3-phosphate (R02340, EC 4.2.1.20). Catalysed by tryptophan synthase alpha chain: trpA; tryptophan synthase beta chain: trpB.
* L-Methionine <=> S-Adenosyl-L-methionine. Orthophosphate + Diphosphate + S-Adenosyl-L-methionine <=> ATP + L-Methionine + H2O (R00177, EC 2.5.1.6). Catalysed by S-adenosylmethionine synthetase: metK (BSY18_2763).
* Canthaxanthin <=> Phoenicoxanthin. Canthaxanthin + 2 Reduced ferredoxin + H+ + Oxygen <=> Phoenicoxanthin + 2 Oxidized ferredoxin + H2O (R07568, EC 1.14.15.24). Catalysed by beta-carotene 3-hydroxylase: BSY18_170.
* Phoenicoxanthin <=> Astaxanthin. Phoenicoxanthin + 2 Reduced ferredoxin + H+ + Oxygen <=> Astaxanthin + 2 Oxidized ferredoxin + H2O (R07572, EC 1.14.15.24). Catalysed by beta-carotene 3-hydroxylase: BSY18_170.
* L-Arogenate <=> L-Phenylalanine. L-Arogenate <=> L-Phenylalanine + H2O + CO2 (R00691, EC 4.2.1.51). Catalysed by prephenate dehydratase: BSY18_1142.
* L-Glutamate + L-Cysteine => gamma-L-Glutamyl-L-cysteine. ATP + L-Glutamate + L-Cysteine <=> ADP + Orthophosphate + gamma-L-Glutamyl-L-cysteine (R00894, EC 6.3.2.2). Catalysed by glutamate---cysteine ligase: BSY18_1875.
* L-Histidine => Hercynine. L-Histidine + 3 S-Adenosyl-L-methionine + H+ <=> Hercynine + 3 S-Adenosyl-L-homocysteine (R01169, EC 2.1.1.44). Catalysed by L-histidine Nalpha-methyltransferase: egtD (BSY18_3729).
* trans,trans-Farnesyl diphosphate <=> di-trans,poly-cis-Undecaprenyl diphosphate. trans,trans-Farnesyl diphosphate + 8 Isopentenyl diphosphate <=> di-trans,poly-cis-Undecaprenyl diphosphate + 8 Diphosphate (R06447, EC 2.5.1.31). Catalysed by undecaprenyl diphosphate synthase: uppS (BSY18_1423).
* trans,trans-Farnesyl diphosphate <=> all-trans-Octaprenyl diphosphate. trans,trans-Farnesyl diphosphate + 5 Isopentenyl diphosphate <=> all-trans-Octaprenyl diphosphate + 5 Diphosphate (R09248, EC 2.5.1.90). Catalysed by octaprenyl-diphosphate synthase: BSY18_1934.
* Acyl-carrier protein + Malonyl-CoA <=> Malonyl-[acyl-carrier protein]. Malonyl-CoA + Acyl-carrier protein <=> CoA + Malonyl-[acyl-carrier protein] (R01626, EC 2.3.1.39). Catalysed by [acyl-carrier-protein] S-malonyltransferase: fabD (BSY18_297).
* Acetyl-CoA <=> Malonyl-CoA. ATP + Acetyl-CoA + HCO3- <=> ADP + Orthophosphate + Malonyl-CoA (R00742, EC 6.4.1.2). Catalysed by acetyl-CoA carboxylase, biotin carboxylase subunit: accC (BSY18_2687); acetyl-CoA carboxylase carboxyl transferase subunit alpha: accA (BSY18_1039); acetyl-CoA carboxylase carboxyl transferase subunit beta: accD (BSY18_3314); acetyl-CoA carboxylase biotin carboxyl carrier protein: accB (BSY18_2686).
* Acetaldehyde <=> Acetate. Acetaldehyde + NAD+ + H2O <=> Acetate + NADH + H+ (R00710, EC 1.2.1.3). Catalysed by aldehyde dehydrogenase (NAD+): BSY18_2500, BSY18_3661, BSY18_760, BSY18_798.
* Acetate <=> Acetyl-CoA. ATP + Acetate + CoA <=> AMP + Diphosphate + Acetyl-CoA (R00235, EC 6.2.1.1). Catalysed by acetyl-CoA synthetase: acs (BSY18_1186), acs (BSY18_2066), BSY18_781.
* Propanoyl-CoA + Acetyl-CoA <=> 2-Methylacetoacetyl-CoA. Propanoyl-CoA + Acetyl-CoA <=> CoA + 2-Methylacetoacetyl-CoA (R00927, EC 2.3.1.16). Catalysed by acetyl-CoA acyltransferase: BSY18_1521, BSY18_915.
* cis-beta-D-Glucosyl-2-hydroxycinnamate <=> cis-2-Hydroxycinnamate. cis-beta-D-Glucosyl-2-hydroxycinnamate + H2O <=> cis-2-Hydroxycinnamate + D-Glucose (R04998, EC 3.2.1.21). Catalysed by beta-glucosidase: BSY18_1348, BSY18_3958.
* Malonyl-CoA <=> Dodecanoyl-[acyl-carrier protein]. Malonyl-CoA + Acetyl-CoA <=> Dodecanoyl-[acyl-carrier protein] (R11671). Catalysed by 3-oxoacyl-[acyl-carrier protein] reductase: BSY18_1689, BSY18_2051, BSY18_2509, pldh-t (BSY18_2734), fabG (BSY18_298); enoyl-[acyl-carrier protein] reductase I: BSY18_370; [acyl-carrier-protein] S-malonyltransferase: fabD.
* 4-Hydroxybenzoyl-CoA <=> 4-Hydroxybenzoate. 4-Hydroxybenzoyl-CoA + H2O <=> 4-Hydroxybenzoate + CoA (R01301, EC 3.1.2.23). Catalysed by 4-hydroxybenzoyl-CoA thioesterase: BSY18_661.
* L-Aspartate <=> Oxaloacetate. L-Aspartate + 2-Oxoglutarate <=> Oxaloacetate + L-Glutamate (R00355, EC 2.6.1.1). Catalysed by aspartate aminotransferase: BSY18_667.
* Oxaloacetate <=> Phosphoenolpyruvate. ATP + Oxaloacetate <=> ADP + Phosphoenolpyruvate + CO2 (R00341, EC 4.1.1.49). Catalysed by phosphoenolpyruvate carboxykinase (ATP): pckA (BSY18_1599).
* Pyruvate <=> Phosphoenolpyruvate. ATP + Pyruvate <=> ADP + Phosphoenolpyruvate (R00200, EC 2.7.1.40). Catalysed by pyruvate kinase: pyk (BSY18_359).
* Pyruvate <=> Acetyl-CoA. Pyruvate + CoA + NAD+ <=> Acetyl-CoA + CO2 + NADH + H+ (R00209, EC 1.2.1.104). Catalysed by pyruvate dehydrogenase E1 component subunit alpha: pdhA (BSY18_578); pyruvate dehydrogenase E1 component subunit beta: BSY18_579; pyruvate dehydrogenase E1 component: BSY18_1469; dihydrolipoyl dehydrogenase: lpdA, BSY18_148; pyruvate dehydrogenase E2 component (dihydrolipoyllysine-residue acetyltransferase): BSY18_1020, BSY18_3657.
* Pyruvate <=> Acetyl-CoA. 2 Reduced ferredoxin + Acetyl-CoA + CO2 + 2 H+ <=> 2 Oxidized ferredoxin + Pyruvate + CoA (R01196, EC 1.2.7.11). Catalysed by 2-oxoglutarate/2-oxoacid ferredoxin oxidoreductase subunit alpha: BSY18_467; 2-oxoglutarate/2-oxoacid ferredoxin oxidoreductase subunit beta: BSY18_468.
* Feruloyl-CoA <=> 4-Hydroxy-3-methoxyphenyl-beta-hydroxypropanoyl-CoA. Feruloyl-CoA + H2O <=> 4-Hydroxy-3-methoxyphenyl-beta-hydroxypropanoyl-CoA (R05772, EC 4.1.2.61). Catalysed by feruloyl-CoA hydratase/lyase: BSY18_3470.
* 4-Hydroxy-3-methoxyphenyl-beta-hydroxypropanoyl-CoA <=> 4-Hydroxy-3-methoxy-benzaldehyde. 4-Hydroxy-3-methoxyphenyl-beta-hydroxypropanoyl-CoA <=> 4-Hydroxy-3-methoxy-benzaldehyde + Acetyl-CoA (R05773, EC 4.1.2.61). Catalysed by feruloyl-CoA hydratase/lyase: BSY18_3470.
* Sinapyl alcohol <=> Syringyl lignin (R03919, EC 1.11.1.21). Catalysed by catalase-peroxidase: katG (BSY18_2536), katG (BSY18_3573).
* Dopamine <=> 3,4-Dihydroxyphenylacetaldehyde. Dopamine + H2O + Oxygen <=> 3,4-Dihydroxyphenylacetaldehyde + Ammonia + Hydrogen peroxide (R04300, EC 1.4.3.4). Catalysed by monoamine oxidase: BSY18_1482, BSY18_2914.
* L-Tyrosine <=> 3-(4-Hydroxyphenyl)pyruvate. L-Tyrosine + 2-Oxoglutarate <=> 3-(4-Hydroxyphenyl)pyruvate + L-Glutamate (R00734, EC 2.6.1.1, 2.6.1.57, 2.6.1.9). Catalysed by aspartate aminotransferase: BSY18_667; histidinol-phosphate aminotransferase: hisC; aromatic-amino-acid transaminase: BSY18_2373.
* Coniferyl alcohol <=> Guaiacyl lignin (R02596, EC 1.11.1.21). Catalysed by catalase-peroxidase: katG.
* 4-Coumaryl alcohol <=> p-Hydroxyphenyl lignin (R04007, EC 1.11.1.21). Catalysed by catalase-peroxidase: katG.
* Geranylgeranyl diphosphate <=> Phytyl diphosphate. Geranylgeranyl diphosphate + 3 H+ + 3 NADPH <=> Phytyl diphosphate + 3 NADP+ (R02063, EC 1.3.1.83). Catalysed by geranylgeranyl diphosphate/geranylgeranyl-bacteriochlorophyllide a reductase: BSY18_2715.
* all-trans-Neurosporene <=> beta-Zeacarotene (R04801, EC 5.5.1.19). Catalysed by lycopene beta-cyclase: crtY.
* all-trans-Neurosporene <=> Chloroxanthin. all-trans-Neurosporene + H2O <=> Chloroxanthin (R07532, EC 4.2.1.131). Catalysed by carotenoid 1,2-hydratase: BSY18_2719.
* Chloroxanthin <=> 3,4-Dihydrospheroidene. Chloroxanthin + S-Adenosyl-L-methionine <=> 3,4-Dihydrospheroidene + S-Adenosyl-L-homocysteine (R07533, EC 2.1.1.210). Catalysed by demethylspheroidene O-methyltransferase: BSY18_3553.
* Chloroxanthin <=> Demethylspheroidene (R07534, EC 1.3.99.27). Catalysed by 1-hydroxycarotenoid 3,4-desaturase: crtI.
* Demethylspheroidene <=> Spheroidene. Demethylspheroidene + S-Adenosyl-L-methionine <=> Spheroidene + S-Adenosyl-L-homocysteine (R07535, EC 2.1.1.210). Catalysed by demethylspheroidene O-methyltransferase: BSY18_3553.
* Spheroidene <=> Hydroxyspheroidene. Spheroidene + H2O <=> Hydroxyspheroidene (R07536, EC 4.2.1.131). Catalysed by carotenoid 1,2-hydratase: BSY18_2719.
* Spheroidenone <=> Hydroxyspheroidenone. Spheroidenone + H2O <=> Hydroxyspheroidenone (R07539, EC 4.2.1.131). Catalysed by carotenoid 1,2-hydratase: BSY18_2719.
* Dimethylallyl diphosphate <=> tRNA containing 6-isopentenyladenosine. Dimethylallyl diphosphate + tRNA adenine <=> Diphosphate + tRNA containing 6-isopentenyladenosine (R01122, EC 2.5.1.75). Catalysed by tRNA dimethylallyltransferase: miaA (BSY18_42).
* Dimethylallyl diphosphate <=> 1-Hydroxy-2-methyl-2-butenyl 4-diphosphate. Dimethylallyl diphosphate + 2 Oxidized ferredoxin + H2O <=> 1-Hydroxy-2-methyl-2-butenyl 4-diphosphate + 2 Reduced ferredoxin + 2 H+ (R08210, EC 1.17.7.4). Catalysed by 4-hydroxy-3-methylbut-2-en-1-yl diphosphate reductase: ispH.
* Menaquinone <=> Menaquinol. Menaquinone + H+ + NADH <=> Menaquinol + NAD+ (R02964, EC 1.6.5.2). Catalysed by NAD(P)H dehydrogenase (quinone): wrbA (BSY18_3248), wrbA (BSY18_3285).
* Isochorismate <=> Salicylate. Isochorismate <=> Salicylate + Pyruvate (R06602, EC 4.2.99.21). Catalysed by isochorismate pyruvate lyase: BSY18_2101.
* Phylloquinol <=> Phylloquinone. Phylloquinone + NADH + H+ <=> Phylloquinol + NAD+ (R03816, EC 1.6.5.2). Catalysed by NAD(P)H dehydrogenase (quinone): wrbA.
* L-Valine <=> 3-Methyl-2-oxobutanoic acid. L-Valine + H2O + NAD+ <=> 3-Methyl-2-oxobutanoic acid + Ammonia + NADH + H+ (R01434, EC 1.4.1.9). Catalysed by leucine dehydrogenase: BSY18_22, BSY18_2937.
* L-Isoleucine <=> (S)-3-Methyl-2-oxopentanoic acid. L-Isoleucine + NAD+ + H2O <=> (S)-3-Methyl-2-oxopentanoic acid + Ammonia + NADH + H+ (R02196, EC 1.4.1.9). Catalysed by leucine dehydrogenase: BSY18_22, BSY18_2937.
* 2-Oxoglutarate <=> Succinyl-CoA. 2 Reduced ferredoxin + Succinyl-CoA + CO2 + 2 H+ <=> 2 Oxidized ferredoxin + 2-Oxoglutarate + CoA (R01197, EC 1.2.7.11, 1.2.7.3). Catalysed by 2-oxoglutarate/2-oxoacid ferredoxin oxidoreductase subunit alpha: BSY18_467; 2-oxoglutarate/2-oxoacid ferredoxin oxidoreductase subunit beta: BSY18_468.
* 2-Oxoglutarate <=> Succinyl-CoA. 2-Oxoglutarate + CoA + NAD+ <=> Succinyl-CoA + CO2 + NADH + H+ (R08549, EC 1.2.1.105). Catalysed by 2-oxoglutarate dehydrogenase E1 component: sucA (BSY18_1630); dihydrolipoyl dehydrogenase: lpdA, BSY18_148; 2-oxoglutarate dehydrogenase E2 component (dihydrolipoamide succinyltransferase): sucB (BSY18_1631).
* L-Glutamate <=> 2-Oxoglutarate. 2 L-Glutamate + NADP+ <=> L-Glutamine + 2-Oxoglutarate + NADPH + H+ (R00114, EC 1.4.1.13). Catalysed by glutamate synthase (NADPH) large chain: gltB (BSY18_2769); glutamate synthase (NADPH) small chain: gltD (BSY18_2770).
* L-Glutamate <=> L-Glutamyl 5-phosphate. ATP + L-Glutamate <=> ADP + L-Glutamyl 5-phosphate (R00239, EC 2.7.2.11). Catalysed by glutamate 5-kinase: proB (BSY18_89).
* L-Glutamate <=> N-Acetyl-L-glutamate. Acetyl-CoA + L-Glutamate <=> CoA + N-Acetyl-L-glutamate (R00259, EC 2.3.1.1). Catalysed by glutamate N-acetyltransferase / amino-acid N-acetyltransferase: argJ (BSY18_1289).
* N-Acetyl-L-glutamate <=> N-Acetyl-L-glutamate 5-phosphate. ATP + N-Acetyl-L-glutamate <=> ADP + N-Acetyl-L-glutamate 5-phosphate (R02649, EC 2.7.2.8). Catalysed by acetylglutamate kinase: argB (BSY18_3184).
* Uroporphyrinogen I <=> Coproporphyrinogen I. Uroporphyrinogen I <=> Coproporphyrinogen I + 4 CO2 (R04972, EC 4.1.1.37). Catalysed by uroporphyrinogen decarboxylase: hemE.
* Protoporphyrin <=> Magnesium protoporphyrin. ATP + Protoporphyrin + Magnesium cation + H2O <=> ADP + Orthophosphate + Magnesium protoporphyrin + 2 H+ (R03877, EC 6.6.1.1). Catalysed by magnesium chelatase subunit H: bchH (BSY18_2706); magnesium chelatase subunit D: bchD (BSY18_3551); magnesium chelatase subunit I: bchI (BSY18_3550).
* Magnesium protoporphyrin <=> Magnesium protoporphyrin monomethyl ester. S-Adenosyl-L-methionine + Magnesium protoporphyrin <=> S-Adenosyl-L-homocysteine + Magnesium protoporphyrin monomethyl ester (R04237, EC 2.1.1.11). Catalysed by magnesium-protoporphyrin O-methyltransferase: bchM (BSY18_2704).
* Magnesium protoporphyrin monomethyl ester <=> 13(1)-Hydroxy-magnesium-protoporphyrin IX 13-monomethyl ester. Magnesium protoporphyrin monomethyl ester + NADPH + H+ + Oxygen <=> 13(1)-Hydroxy-magnesium-protoporphyrin IX 13-monomethyl ester + NADP+ + H2O (R06265, EC 1.14.13.81). Catalysed by magnesium-protoporphyrin IX monomethyl ester (oxidative) cyclase: acsF (BSY18_2698).
* 13(1)-Hydroxy-magnesium-protoporphyrin IX 13-monomethyl ester <=> 13(1)-Oxo-magnesium-protoporphyrin IX 13-monomethyl ester. 13(1)-Hydroxy-magnesium-protoporphyrin IX 13-monomethyl ester + NADPH + H+ + Oxygen <=> 13(1)-Oxo-magnesium-protoporphyrin IX 13-monomethyl ester + NADP+ + 2 H2O (R06266, EC 1.14.13.81). Catalysed by magnesium-protoporphyrin IX monomethyl ester (oxidative) cyclase: acsF.
* 13(1)-Oxo-magnesium-protoporphyrin IX 13-monomethyl ester <=> Divinylprotochlorophyllide. 13(1)-Oxo-magnesium-protoporphyrin IX 13-monomethyl ester + NADPH + H+ + Oxygen <=> Divinylprotochlorophyllide + NADP+ + 2 H2O (R06267, EC 1.14.13.81). Catalysed by magnesium-protoporphyrin IX monomethyl ester (oxidative) cyclase: acsF.
* Heme <=> Heme O. Heme + H2O + trans,trans-Farnesyl diphosphate <=> Heme O + Diphosphate (R07411, EC 2.5.1.141). Catalysed by heme o synthase: cyoE (BSY18_524).
* Heme O <=> Heme A. Heme O + H2O + 2 Acceptor <=> Heme A + 2 Reduced acceptor (R07412, EC 1.17.99.9). Catalysed by heme a synthase: BSY18_3003.
* 3-Phospho-D-glycerate <=> 3-Phospho-D-glyceroyl phosphate. ATP + 3-Phospho-D-glycerate <=> ADP + 3-Phospho-D-glyceroyl phosphate (R01512, EC 2.7.2.3). Catalysed by phosphoglycerate kinase: BSY18_856.
* 3-Phospho-D-glycerate <=> 3-Phosphonooxypyruvate. 3-Phospho-D-glycerate + NAD+ <=> 3-Phosphonooxypyruvate + NADH + H+ (R01513, EC 1.1.1.95). Catalysed by D-3-phosphoglycerate dehydrogenase / 2-oxoglutarate reductase: serA (BSY18_234).
* L-Serine <=> Pyruvate. L-Serine <=> Pyruvate + Ammonia (R00220, EC 4.3.1.17, 4.3.1.19). Catalysed by L-serine dehydratase: BSY18_1404; threonine dehydratase: ilvA (BSY18_1869), BSY18_984.
* L-Serine <=> O-Phospho-L-serine. O-Phospho-L-serine + H2O <=> L-Serine + Orthophosphate (R00582, EC 3.1.3.3). Catalysed by phosphoserine phosphatase: serB (BSY18_43).
* O-Phospho-L-serine <=> 3-Phosphonooxypyruvate. O-Phospho-L-serine + 2-Oxoglutarate <=> 3-Phosphonooxypyruvate + L-Glutamate (R04173, EC 2.6.1.52). Catalysed by phosphoserine aminotransferase: BSY18_233.
* L-Cystathionine <=> L-Homocysteine. L-Cystathionine + H2O <=> L-Homocysteine + Ammonia + Pyruvate (R01286, EC 4.4.1.13). Catalysed by cysteine-S-conjugate beta-lyase: metC (BSY18_444).
* L-Homocysteine <=> L-Methionine. 5-Methyltetrahydrofolate + L-Homocysteine <=> Tetrahydrofolate + L-Methionine (R00946, EC 2.1.1.13). Catalysed by 5-methyltetrahydrofolate--homocysteine methyltransferase: BSY18_2367, metH (BSY18_2368).
* 2-(2'-Methylthio)ethylmalic acid <=> 3-(2'-Methylthio)ethylmalic acid (R08620, EC 4.2.1.170). Catalysed by 3-isopropylmalate/(R)-2-methylmalate dehydratase large subunit: leuC, BSY18_3115.
* 2-Oxo-5-methylthiopentanoic acid <=> Homomethionine. 2-Oxo-5-methylthiopentanoic acid + L-Amino acid <=> Homomethionine + 2-Oxo acid (R08622, EC 2.6.1.-). Catalysed by branched-chain amino acid aminotransferase: ilvE.
* L-Homocysteine <=> L-Methionine. 5-Methyltetrahydropteroyltri-L-glutamate + L-Homocysteine <=> Tetrahydropteroyltri-L-glutamate + L-Methionine (R04405, EC 2.1.1.14). Catalysed by 5-methyltetrahydropteroyltriglutamate--homocysteine methyltransferase: BSY18_3251, BSY18_599.
* 2-Phospho-D-glycerate <=> Phosphoenolpyruvate. 2-Phospho-D-glycerate <=> Phosphoenolpyruvate + H2O (R00658, EC 4.2.1.11). Catalysed by enolase 1/2/3: eno (BSY18_576).
* 2-Phospho-D-glycerate <=> 3-Phospho-D-glycerate (R01518, EC 5.4.2.11). Catalysed by 2,3-bisphosphoglycerate-dependent phosphoglycerate mutase: gpmA (BSY18_483).
* Ammonia <=> L-Glutamine. L-Glutamine + H2O <=> L-Glutamate + Ammonia (R00256, EC 3.5.1.2, 6.3.5.5). Catalysed by glutaminase: glsA (BSY18_2136); carbamoyl-phosphate synthase large subunit: carB; carbamoyl-phosphate synthase small subunit: carA; phosphoribosylformylglycinamidine synthase subunit PurQ / glutaminase: purQ (BSY18_63).
* L-Proline <=> (S)-1-Pyrroline-5-carboxylate. L-Proline + NAD+ <=> (S)-1-Pyrroline-5-carboxylate + NADH + H+ (R01248, EC 1.5.1.2). Catalysed by pyrroline-5-carboxylate reductase: proC (BSY18_228).
* L-Proline <=> (S)-1-Pyrroline-5-carboxylate. L-Proline + NADP+ <=> (S)-1-Pyrroline-5-carboxylate + NADPH + H+ (R01251, EC 1.5.1.2). Catalysed by pyrroline-5-carboxylate reductase: proC.
* L-Proline <=> (S)-1-Pyrroline-5-carboxylate. L-Proline + Quinone <=> (S)-1-Pyrroline-5-carboxylate + Hydroquinone (R01253, EC 1.5.5.2). Catalysed by RHH-type transcriptional regulator, proline utilization regulon repressor / proline dehydrogenase / delta 1-pyrroline-5-carboxylate dehydrogenase: BSY18_84.
* ATP + Glycerol <=> ADP + sn-Glycerol 3-phosphate (R00847, EC 2.7.1.30). Catalysed by glycerol kinase: BSY18_3700.
* Links D-Glyceraldehyde and D-Glycerate. D-Glyceraldehyde + NAD+ + H2O <=> D-Glycerate + NADH + H+ (R01752, EC 1.2.1.3). Catalysed by aldehyde dehydrogenase (NAD+): BSY18_2500, BSY18_3661, BSY18_760, BSY18_798.
* CDP-diacylglycerol <=> Phosphatidylserine. CDP-diacylglycerol + L-Serine <=> CMP + Phosphatidylserine (R01800, EC 2.7.8.8). Catalysed by CDP-diacylglycerol---serine O-phosphatidyltransferase: BSY18_1418.
* Phosphatidylserine <=> Phosphatidylethanolamine. Phosphatidylserine <=> Phosphatidylethanolamine + CO2 (R02055, EC 4.1.1.65). Catalysed by phosphatidylserine decarboxylase: BSY18_1416, psd (BSY18_1467).
* Phosphatidate <=> CDP-diacylglycerol. CTP + Phosphatidate <=> Diphosphate + CDP-diacylglycerol (R01799, EC 2.7.7.41). Catalysed by phosphatidate cytidylyltransferase: BSY18_1424.
* Phosphatidate <=> 1-Acyl-sn-glycerol 3-phosphate. Phosphatidate + CoA <=> 1-Acyl-sn-glycerol 3-phosphate + Acyl-CoA (R02241, EC 2.3.1.51). Catalysed by 1-acyl-sn-glycerol-3-phosphate acyltransferase: BSY18_2973.
* Links Triacylglycerol and 1,2-Diacyl-sn-glycerol. Triacylglycerol + CoA <=> 1,2-Diacyl-sn-glycerol + Acyl-CoA (R02251, EC 2.3.1.20). Catalysed by wax synthase / diacylglycerol O-acyltransferase: BSY18_1483.
* ADP <=> ATP. ATP + NDP <=> ADP + Nucleoside triphosphate (R00331, EC 2.7.4.6). Catalysed by nucleoside-diphosphate kinase: BSY18_695.
* L-Glutamate 5-semialdehyde <=> L-Glutamyl 5-phosphate. L-Glutamate 5-semialdehyde + Orthophosphate + NADP+ <=> L-Glutamyl 5-phosphate + NADPH + H+ (R03313, EC 1.2.1.41). Catalysed by glutamate-5-semialdehyde dehydrogenase: proA (BSY18_412).
* N-Acetyl-L-glutamate 5-semialdehyde <=> N-Acetyl-L-glutamate 5-phosphate. N-Acetyl-L-glutamate 5-semialdehyde + Orthophosphate + NADP+ <=> N-Acetyl-L-glutamate 5-phosphate + NADPH + H+ (R03443, EC 1.2.1.38). Catalysed by N-acetyl-gamma-glutamyl-phosphate reductase: argC (BSY18_2015).
* L-Ornithine <=> Putrescine. L-Ornithine <=> Putrescine + CO2 (R00670, EC 4.1.1.17). Catalysed by ornithine decarboxylase: BSY18_981.
* sn-Glycerol 3-phosphate <=> Glycerone phosphate. sn-Glycerol 3-phosphate + NAD+ <=> Glycerone phosphate + NADH + H+ (R00842, EC 1.1.1.94). Catalysed by glycerol-3-phosphate dehydrogenase (NAD(P)+): BSY18_3034.
